Thiamine metabolism in Shewanella oneidensis
Subsystem of Shewanella_oneidensis_MR-1_SEED_model (cdanielmachado/carveme_paper), a genome-scale metabolic model of Shewanella oneidensis. It holds 5 reactions and 3 genes.
The model file names no subsystems; reactions are grouped by the subsystem or pathway that their identifiers have in BiGG, VMH, KEGG or MetaCyc, so a group may be only a fragment of its pathway.

reaction | equation | compartment | EC | gene rule | PMID
ATP:4-amino-5-hydroxymethyl-2-methylpyrimidine 5-phosphotransferase | ATP + Toxopyrimidine <=> ADP + H+ + 4-Amino-5-phosphomethyl-2-methylpyrimidine | cytosol_0 | 2.7.1.49 | SO2444 | -
ATP:4-amino-2-methyl-5-phosphomethylpyrimidine phosphotransferase | ATP + H+ + 4-Amino-5-phosphomethyl-2-methylpyrimidine <=> ADP + 4-Amino-2-methyl-5-diphosphomethylpyrimidine | cytosol_0 | 2.7.4.7 | SO2444 | -
2 methyl 4 amino 5 hydroxymethylpyrimidine diphosphate 4 methyl 5 2 phosphoethyl thiazole 2 methyl 4 aminopyridine 5 methenyltransferase | 4-Methyl-5--2-phosphoethyl-thiazole + 4-Amino-2-methyl-5-diphosphomethylpyrimidine <=> PPi + Thiamine phosphate | cytosol_0 | 2.5.1.3 | SO2444 | -
ATP:thiamin-phosphate phosphotransferase | ATP + H+ + Thiamine phosphate <=> ADP + TPP | cytosol_0 | 2.7.4.16 | SO3464 | -
1-Deoxy-D-xylulose-5-phosphate pyruvate-lyase (carboxylating) | Pyruvate + H+ + Glyceraldehyde3-phosphate => CO2 + 1-deoxy-D-xylulose5-phosphate | cytosol_0 | 2.2.1.7 | SO1525 | -

Genes: SO2444, SO1525, SO3464